One subsystem of L_lactis_NZ9000 (DriesClose/Validation-PaRMMoSaHN), a genome-scale metabolic model of an organism or community that the file does not name: 8 reactions and 5 genes.

- H2O + NAD => 2 H+ + AMP + Nicotinamide ribonucleotide in the cytosol. NAD+ phosphohydrolase (EC 3.6.1.23, 3.6.1.9, 3.6.1.19), encoded by KDHFCO_01010.
- ATP + Nicotinamide ribonucleotide <=> PPi + NAD in the cytosol. ATP:nicotinamide-nucleotide adenylyltransferase (EC 2.7.7.18), encoded by KDHFCO_07675.
- H2O + Nicotinamide => NH3 + Niacin in the cytosol. Nicotinamide amidohydrolase (EC 3.5.1.19), encoded by KDHFCO_00935.
- PRPP + Niacin => PPi + Nicotinate ribonucleotide in the cytosol. Nicotinate D-ribonucleotide:diphosphate phosphoribosyltransferase (EC 6.3.4.21, 2.4.2.11), encoded by KDHFCO_07665.
- ATP + Nicotinate ribonucleotide <=> PPi + Deamido-NAD in the cytosol. ATP:nicotinamide-nucleotide adenylyltransferase (EC 2.7.7.18), encoded by KDHFCO_07675.
- ATP + NH3 + Deamido-NAD => PPi + 2 H+ + NAD + AMP in the cytosol. deamido-NAD+:ammonia ligase (AMP-forming) (EC 6.3.1.5), encoded by KDHFCO_07655.
- H2O + Deamido-NAD => 2 H+ + AMP + Nicotinate ribonucleotide in the cytosol. Deamino-NAD+ nucleotidohydrolase (EC 3.6.1.23, 3.6.1.9, 3.6.1.19), encoded by KDHFCO_01010.
- H2O + ATP + PRPP + Niacin => PPi + Phosphate + H+ + ADP + Nicotinate ribonucleotide in the cytosol. nicotinic acid mononucleotide pyrophosphorylase (EC 6.3.4.21, 2.4.2.11), encoded by KDHFCO_07665.

Subsystem: NAD salvage pathway I (PNC VI cycle)